Pathway: Degradation of aromatic compounds - Xiphias gladius (swordfish)
KEGG pathway xgl01220
Organism: Xiphias gladius (swordfish) (Eukaryotes > Animals > Fishes > other Teleostei)
Projected from a reference pathway through KEGG orthologs, so not all of it need apply to this organism.
Class: Pathway map

Microorganisms are known to be capable of degrading diverse chemical substances including man-made chemicals in the environment that are mostly aromatic compounds. This diagram illustrates combination patterns of reaction modules for biodegradation of aromatic compounds, consisting of three main types of ring dihydroxylation modules, followed by meta- or ortho-cleavage modules, together with an optional preprocessing module for converting methyl group to carboxyl group on the aromatic ring.

Reactions:
* epsilon-Caprolactone => 6-Hydroxyhexanoic acid. epsilon-Caprolactone + H2O <=> 6-Hydroxyhexanoic acid (R03751, EC 3.1.1.17). Catalysed by gluconolactonase: rgn (120787438).
* 6-Hydroxyhexanoic acid => Adipate semialdehyde. 6-Hydroxyhexanoic acid + NADP+ <=> Adipate semialdehyde + NADPH + H+ (R05231, EC 1.1.1.2). Catalysed by alcohol dehydrogenase (NADP+): akr1a1b (120790726), akr1a1a (120804865).
* 1-Hydroxymethylnaphthalene => 1-Naphthaldehyde. 1-Hydroxymethylnaphthalene + NAD+ <=> 1-Naphthaldehyde + NADH + H+ (R06917, EC 1.1.1.1). Catalysed by S-(hydroxymethyl)glutathione dehydrogenase / alcohol dehydrogenase: 120785338, 120785579, 120795054, 120795441.
* (2-Naphthyl)methanol => 2-Naphthaldehyde. (2-Naphthyl)methanol + NAD+ <=> 2-Naphthaldehyde + NADH + H+ (R06927, EC 1.1.1.1). Catalysed by S-(hydroxymethyl)glutathione dehydrogenase / alcohol dehydrogenase: 120785338, 120785579, 120795054, 120795441.
